blankName (saracardoso/Metabolic_Models): Eicosanoid metabolism
Organism: Homo sapiens
30 reactions and 32 genes.

- arachidonate + O2 => 12(R)-HPETE in the cytosol. MAR08545 (EC 1.13.11.-), encoded by ALOX12B.
- (13E)-11alpha-hydroxy-9,15-dioxoprost-13-enoate + H+ + NADPH <=> NADP+ + prostaglandin E1 in the cytosol. MAR08546, encoded by DHRS4 or CBR1 or CBR3.
- H2O + leukotriene C4 => glycine + leukotriene F4 in the cytosol. MAR08547, no gene assigned. Closed in the default model.
- H2O + LTD4 <=> glycine + leukotriene E4 in the cytosol. MAR08552, no gene assigned.
- H2O + leukotriene F4 <=> glutamate + leukotriene E4 in the cytosol. MAR08549, no gene assigned.
- GSH + leukotriene A4 => leukotriene C4 in the endoplasmic reticulum. MAR08550 (EC 4.4.1.20), encoded by LTC4S. Closed in the default model.
- H2O + leukotriene C4 => glutamate + LTD4 in the endoplasmic reticulum. MAR08548 (EC 2.3.2.2), encoded by GGT5 or GGT1 or GGTLC2 or GGT7 or GGT2P or GGTLC1 or GGT6. Closed in the default model.
- arachidonate + H+ + NADPH + O2 => 12-hydroxy-arachidonate + H2O + NADP+ in the endoplasmic reticulum. MAR08554 (EC 1.14.14.1), encoded by CYP2F1.
- arachidonate + H+ + NADPH + O2 => 18-hydroxy-arachidonate + H2O + NADP+ in the endoplasmic reticulum. MAR08555 (EC 1.14.14.1), encoded by CYP4F8.
- arachidonate + H+ + NADPH + O2 => 10-HETE + H2O + NADP+ in the endoplasmic reticulum. MAR08556 (EC 1.14.14.1), encoded by CYP4F12.
- arachidonate + H+ + NADPH + 2 O2 => H2O + NADP+ + prostaglandin H2 in the cytosol. MAR08557 (EC 1.14.99.1), encoded by PTGS2 or PTGS1. Closed in the default model.
- arachidonate + H+ + NADPH + 2 O2 => H2O + NADP+ + prostaglandin H2 in the endoplasmic reticulum. MAR08558 (EC 1.14.99.1), encoded by PTGS2 or PTGS1. Closed in the default model.
- prostaglandin D2 => prostaglandin H2 in the endoplasmic reticulum. MAR08559 (EC 5.3.99.2), encoded by PTGDS or HPGDS. Closed in the default model.
- prostaglandin E2 => prostaglandin H2 in the endoplasmic reticulum. MAR08560 (EC 5.3.99.3), encoded by PTGES3 or PTGES2 or PTGES. Closed in the default model.
- 20-OH-LTB4 + O2 => 20-COOH-LTB4 + H+ + H2O in the endoplasmic reticulum. MAR08561, no gene assigned. Closed in the default model.
- 20-OH-LTB4 + NADPH + 1.5 O2 => 20-COOH-LTB4 + 2 H2O + NADP+ in the endoplasmic reticulum. Cytochrome P450 Leukotriene B4, no gene assigned. PMID 11160764, 2172735, 3001504. Closed in the default model.
- prostaglandin E2 => H2O + prostaglandin A2 in the mitochondria. RE2078M, no gene assigned. PMID 10200320, 234423. Closed in the default model.
- 6,7-dihydro-5-oxo-12-epi-LTB4 + ATP + CoA <=> 5-oxo-12(R)-hydroxy-eicosa-(8E,10E,14Z)-trienoyl-CoA + AMP + PPi in the mitochondria. Long-Chain-Fatty-Acid- Coenzyme A Ligase (EC 6.2.1.3), encoded by ACSL4 or ACSL3 or ACSL1 or ACSL6 or ACSL5. PMID 9784915.
- 6,7-dihydro-5-oxo-12-epi-LTB4 + ATP + CoA => 5-oxo-12(R)-hydroxy-eicosa-(8E,10E,14Z)-trienoyl-CoA + AMP + PPi in the endoplasmic reticulum. Long-Chain-Fatty-Acid- Coenzyme A Ligase (EC 6.2.1.3), encoded by ACSL4 or ACSL3 or SLC27A2 or ACSL1 or ACSL6 or ACSL5. PMID 9784915. Closed in the default model.
- 6,7-dihydro-5-oxo-12-epi-LTB4 + ATP + CoA <=> 5-oxo-12(R)-hydroxy-eicosa-(8E,10E,14Z)-trienoyl-CoA + AMP + PPi in the peroxisome. Long-Chain-Fatty-Acid- Coenzyme A Ligase (EC 6.2.1.3), encoded by ACSL4 or ACSL3 or SLC27A2 or ACSL1 or ACSL6 or ACSL5. PMID 9784915.
- prostaglandin J2 => delta-12-prostaglandin J2 in the endoplasmic reticulum. RE3421R, no gene assigned. PMID 11786541, 8521498. Closed in the default model.
- 10,11-dihydro-12-epi-LTB4 + H+ + NADPH + O2 => 20-OH-10,11-dihydro-LTB4 + H2O + NADP+ in the cytosol. Leukotriene-B4 20-Monooxygenase (EC 1.14.13.30), no gene assigned. PMID 8244977, 9862787.
- H+ + NADPH + O2 + 10,11-dihydro-12-epi-LTB4 => 20-OH-10,11-dihydro-LTB4 + H2O + NADP+ in the endoplasmic reticulum. Leukotriene-B4 20-Monooxygenase (EC 1.14.13.30), encoded by CYP4F22 or CYP4F2 or CYP4F3. PMID 8244977, 9862787. Closed in the default model.
- 10,11-dihydro-12-epi-LTB4 + ATP + CoA => 10,11-dihydro-LTB4-CoA + AMP + PPi in the mitochondria. Long-Chain-Fatty-Acid- Coenzyme A Ligase (EC 6.2.1.3), encoded by ACSL4 or ACSL3 or ACSL1 or ACSL6 or ACSL5. PMID 9784915. Closed in the default model.
- ATP + CoA + 10,11-dihydro-12-epi-LTB4 => 10,11-dihydro-LTB4-CoA + AMP + PPi in the endoplasmic reticulum. Long-Chain-Fatty-Acid- Coenzyme A Ligase (EC 6.2.1.3), encoded by ACSL4 or ACSL3 or SLC27A2 or ACSL1 or ACSL6 or ACSL5. PMID 9784915. Closed in the default model.
- 10,11-dihydro-12-epi-LTB4 + ATP + CoA => 10,11-dihydro-LTB4-CoA + AMP + PPi in the peroxisome. Long-Chain-Fatty-Acid- Coenzyme A Ligase (EC 6.2.1.3), encoded by ACSL4 or ACSL3 or SLC27A2 or ACSL1 or ACSL6 or ACSL5. PMID 9784915. Closed in the default model.
- 3 arachidonate + 5 H+ + 5 O2- => 3 12-peroxy-(5Z,8Z,10E,14Z)-eicosatetraenoate + 4 H2O in the cytosol. RE3452C, no gene assigned. PMID 2123555.
- 15(S)-HPETE => 15(S)-HEPE + H2O in the cytosol. RE3490C (EC 3.1.2.2), no gene assigned. PMID 11034610. Closed in the default model.
- NAD+ + prostaglandin F2alpha <=> H+ + NADH + 15-Keto-Prostaglandin F2A in the cytosol. Formation of 15-Keto-Prostaglandin F2A (EC 1.1.1.141, 1.1.1.196), encoded by HPGD. PMID 21962087.
- H2O + thromboxane A2 <=> thromboxane B2 in the cytosol. Formation of Thromboxane B2, no gene assigned. PMID 21962087.